4 hydroxyphenylacetate catabolism in Alistipes finegoldii DSM 17242
Subsystem of EMBL GEMs Alistipes finegoldii DSM 17242, a genome-scale metabolic model of Alistipes finegoldii DSM 17242. It holds 6 reactions and 2 genes.
The model file names no subsystems; reactions are grouped by the subsystem or pathway that their identifiers have in BiGG, VMH, KEGG or MetaCyc, so a group may be only a fragment of its pathway.

reaction | equation | compartment | EC | gene rule | PMID
4HOXPACMOF: 4 hydroxyphenylacetate 3 monooxygenase FADH2 | FADH2 + O2 + 4-Hydroxyphenylacetate → FAD + H2O + 3-4-Dihydroxyphenylacetate | cytosol | 1.14.14.9 | - | -
DHPDO: 3 4 dihydroxyphenylacetate 2 3 dioxygenase | O2 + 3-4-Dihydroxyphenylacetate → H+ + 2-Hydroxy-5-carboxymethylmuconate-Semialdehyde | cytosol | 1.13.11.15 | PGV62_RS04945 | -
CMHMI: 5 carboxymethyl 2 hydroxymuconate delta isomerase | 5-Carboxymethyl-2-hydroxymuconate → 5-Carboxy-2-oxohept-3-enedioate | cytosol | 5.3.3.10 | - | -
OPTCCL: 5 carboxy 2 oxohept 3 enedioate decarboxylation | H+ + 5-Carboxy-2-oxohept-3-enedioate → CO2 + 2-Hydroxyhepta-2-4-dienedioate | cytosol | - | WP_014775439.1 | -
2HH24DDH: 2hh24dd hydratase | H2O + 2-Hydroxyhepta-2-4-dienedioate → 4-Hydroxy-2-ketopimelate | cytosol | - | - | -
4H2KPILY: 4h2kpi Lyase | 4-Hydroxy-2-ketopimelate → Pyruvate + Succinic semialdehyde | cytosol | 4.1.2.52 | - | -

Genes: PGV62_RS04945, WP_014775439.1